Path2Models BMID000000140847: Folate biosynthesis
Organism: Chlamydophila felis (strain Fe/C-56)
12 reactions and 5 genes.
The model assigns no subsystems; reactions are grouped by the KEGG pathway of their KEGG reaction, so a group may be only a fragment of its pathway. Arrows are two-way because the pipeline did not curate directions.

- H(+) + NADH(2-) + folate <=> dihydrofolate(2-) + NAD(+) in the intracellular. dihydrofolate:NAD+ oxidoreductase (EC 1.5.1.3), encoded by CF0015. KEGG R02235.
- H(+) + NADH(2-) + dihydrofolate(2-) <=> (6S)-5,6,7,8-tetrahydrofolate + NAD(+) in the intracellular. 5,6,7,8-tetrahydrofolate:NAD+ oxidoreductase (EC 1.5.1.3), encoded by CF0015. KEGG R00936.
- 2 H(+) + 2 NADH(2-) + folate <=> (6S)-5,6,7,8-tetrahydrofolate + 2 NAD(+) in the intracellular. 5,6,7,8-tetrahydrofolate:NAD+ oxidoreductase (EC 1.5.1.3), encoded by CF0015. KEGG R00937.
- H(+) + dihydrofolate(2-) + NADPH <=> NADP(+) + (6S)-5,6,7,8-tetrahydrofolate in the intracellular. 5,6,7,8-tetrahydrofolate:NADP+ oxidoreductase (EC 1.5.1.3), encoded by CF0015 or MetaCyc_GJCG_16_MONOMER. KEGG R00939.
- H(+) + NADPH + folate <=> dihydrofolate(2-) + NADP(+) in the intracellular. dihydrofolate:NADP+ oxidoreductase (EC 1.5.1.3), encoded by CF0015. KEGG R02236.
- H(+) + dihydrofolate(2-) + ADP + phosphate <=> ATP + L-glutamate + 7,8-dihydropteroate in the intracellular. 7,8-dihydropteroate:L-glutamate ligase (ADP-forming) (EC 6.3.2.12, 6.3.2.17), no gene assigned. KEGG R02237.
- 2-Amino-4-hydroxy-6-hydroxymethyl-7,8-dihydropteridine diphosphate + 4-aminobenzoate <=> diphosphate(3-) + 7,8-dihydropteroate in the intracellular. 2-amino-4-hydroxy-6-hydroxymethyl-7,8-dihydropteridine-diphosphate:4-aminobenzoate 2-amino-4-hydroxydihydropteridine-6-methenyltransferase (EC 2.5.1.15), encoded by CF0014. KEGG R03067.
- H2O + 7,8-dihydropteroate <=> 4-aminobenzoate + 2-amino-6-(hydroxymethyl)-7,8-dihydropteridin-4-ol in the intracellular. 2-amino-4-hydroxy-6-hydroxymethyl-7,8-dihydropteridine:4-aminobenzoate 2-amino-4-hydroxydihydropteridine-6-methenyltransferase (EC 2.5.1.15), encoded by CF0014. KEGG R03066.
- H(+) + 2-Amino-4-hydroxy-6-hydroxymethyl-7,8-dihydropteridine diphosphate + AMP <=> ATP + 2-amino-6-(hydroxymethyl)-7,8-dihydropteridin-4-ol in the intracellular. ATP:2-amino-4-hydroxy-6-hydroxymethyl-7,8-dihydropteridine 6'-pyrophosphotransferase (EC 2.7.6.3), encoded by CF0014. KEGG R03503.
- 7,8-dihydroneopterin <=> glycolaldehyde + 2-amino-6-(hydroxymethyl)-7,8-dihydropteridin-4-ol in the intracellular. 2-amino-4-hydroxy-6-(D-erythro-1,2,3-trihydroxypropyl)-7,8-dihydropteridine glycolaldehyde-lyase (EC 4.1.2.25), encoded by CF0013 or MetaCyc_GJCG_14_MONOMER. KEGG R03504.
- 2 H(+) + 2 NADPH + folate <=> 2 NADP(+) + (6S)-5,6,7,8-tetrahydrofolate in the intracellular. 5,6,7,8-tetrahydrofolate:NADP+ oxidoreductase (EC 1.5.1.3), encoded by CF0015. KEGG R00940.
- 3 H(+) + 7-cyano-7-deazaguanine + 2 NADPH <=> 7-ammoniomethyl-7-deazaguanine + 2 NADP(+) in the intracellular. 7-aminomethyl-7-carbaguanine:NADP+ oxidoreductase (EC 1.7.1.13), no gene assigned. KEGG R07605.

Genes: CF0015, MetaCyc_GJCG_16_MONOMER, CF0014, CF0013, MetaCyc_GJCG_14_MONOMER